Histidine metabolism in Macaca mulatta
Subsystem of Path2Models BMID000000140466, a genome-scale metabolic model of Macaca mulatta. It holds 15 reactions and 28 genes.
The model assigns no subsystems; reactions are grouped by the KEGG pathway of their KEGG reaction, so a group may be only a fragment of its pathway. Arrows are two-way because the pipeline did not curate directions.

1. 4-imidazolone-5-propanoate amidohydrolase, EC 3.5.2.7
   H(+) + H2O + 4-Imidazolone-5-propanoate ⇌ H(+) + N-formimidoyl-L-glutamate(1-)  (intracellular)
   Genes: AMDHD1

2. 4,5-Dihydro-4-oxo-5-imidazolepropanoate hydro-lyase, EC 4.2.1.49
   H(+) + 4-Imidazolone-5-propanoate ⇌ H(+) + H2O + trans-urocanate  (intracellular)
   Genes: UROC1

3. L-histidine ammonia-lyase (urocanate-forming), EC 4.3.1.3
   NH4(+) + trans-urocanate ⇌ L-histidine zwitterion  (intracellular)
   Genes: HAL

4. Nalpha-(beta-alanyl)-L-histidine hydrolase, EC 3.4.13.18, 3.4.13.20, 3.4.13.3
   carnosine zwitterion + H2O ⇌ L-histidine zwitterion + beta-alanine zwitterion  (intracellular)
   Genes: CNDP2 or CNDP1

5. L-histidine:beta-alanine ligase (AMP-forming), EC 6.3.2.11
   H(+) + diphosphate(3-) + AMP + carnosine zwitterion ⇌ L-histidine zwitterion + beta-alanine zwitterion + ATP  (intracellular)
   Genes: CARNS1

6. N(pai)-methyl-L-histidine:beta-alanine ligase (AMP-forming), EC 3.4.13.20, 6.3.2.11
   H(+) + diphosphate(3-) + AMP + anserine zwitterion ⇌ beta-alanine zwitterion + ATP + N(pros)-methyl-L-histidine  (intracellular)
   Genes: CARNS1

7. S-adenosyl-L-methionine:L-histidine N-methyltransferase, EC 2.1.1.-
   H(+) + S-adenosyl-L-homocysteine + N(pros)-methyl-L-histidine ⇌ L-histidine zwitterion + S-adenosyl-L-methionine  (intracellular)
   Genes: METTL6 or HEMK1 or BUD23

8. S-Adenosyl-L-methionine:histamine N-tele-methyltransferase, EC 2.1.1.8
   H(+) + S-adenosyl-L-homocysteine + N(tele)-methylhistaminium ⇌ S-adenosyl-L-methionine + histaminium  (intracellular)
   Genes: LOC703857 or HNMT

9. L-histidine carboxy-lyase (histamine-forming), EC 4.1.1.22, 4.1.1.28
   H(+) + L-histidine zwitterion ⇌ CO(2) + histaminium  (intracellular)
   Genes: DDC or HDC

10. 1H-Imidazole-4-ethanamine:oxygen oxidoreductase (deaminating) (copper-containing), EC 1.4.3.22, 1.4.3.6
   H2O + dioxygen + histaminium ⇌ NH4(+) + imidazole-4-acetaldehyde + hydrogen peroxide  (intracellular)
   Genes: AOC1

11. Imidazole acetaldehyde:NAD+ oxidoreductase, EC 1.2.1.3
   2 H(+) + NADH(2-) + imidazole-4-acetate ⇌ imidazole-4-acetaldehyde + H2O + NAD(+)  (intracellular)
   Genes: ALDH9A1 or ALDH7A1 or ALDH3A2 or ALDH2 or LOC716090 or ALDH1B1

12. 3-Methylimidazole acetaldehyde:NAD+ oxidoreductase, EC 1.2.1.5
   H2O + 1-methylimidazole-4-acetaldehyde + NAD(+) ⇌ H(+) + H(+) + NADH(2-) + 3-Methylimidazoleacetic acid  (intracellular)
   Genes: ALDH1A3 or ALDH3A1 or ALDH3B1 or ALDH3B2

13. N-Methylhistamine:oxygen oxidoreductase (deaminating) (copper-containing), EC 1.4.3.4
   H2O + N(tele)-methylhistaminium + dioxygen ⇌ NH4(+) + hydrogen peroxide + 1-methylimidazole-4-acetaldehyde  (intracellular)
   Genes: MAOA or MAOB or MAOA

14. beta-Alanyl-N(pai)-methyl-L-histidine hydrolase, EC 3.4.13.20, 3.4.13.5
   H2O + anserine zwitterion ⇌ beta-alanine zwitterion + N(pros)-methyl-L-histidine  (intracellular)
   Genes: CNDP1

15. N-Formyl-L-aspartate amidohydrolase, EC 3.5.1.15, 3.5.1.8
   H2O + N-formyl-L-aspartate(2-) ⇌ formate + L-aspartate(1-)  (intracellular)
   Genes: ASPA or ACY3

Genes: AMDHD1, UROC1, HAL, CNDP2, CNDP1, CARNS1, DDC, HDC, ALDH9A1, ALDH7A1, ALDH3A2, ALDH2, LOC716090, ALDH1B1, MAOA, MAOB, ALDH1A3, ALDH3A1, ALDH3B1, ALDH3B2, AOC1, LOC703857, HNMT, ASPA, ACY3, METTL6, HEMK1, BUD23